Reactions with no subsystem in Streptococcus pyogenes M1 GAS (part 2 of 4)
Subsystem of Path2Models BMID000000140945, a genome-scale metabolic model of Streptococcus pyogenes M1 GAS. It holds 502 reactions and 247 genes.

- H(+) + a carboxylated-biotinylated [BCCP dimer] + ADP + phosphate <-> ATP + bicarbonate + a biotinylated [BCCP dimer] in the intracellular. MNXR20175_i (EC 6.3.4.14), no gene assigned.
- 2 H(+) + carbamoyl phosphate(2-) + 2 ADP + phosphate <-> NH4(+) + 2 ATP + bicarbonate in the intracellular. R07641 (EC 6.3.4.16, 6.3.5.5), encoded by MetaCyc_GJ81_684_MONOMER or MetaCyc_GJ81_685_MONOMER.
- H2O + cystathionine <-> homocysteine zwitterion + NH4(+) + pyruvate in the intracellular. Cystathionine L-homocysteine-lyase (deaminating) (EC 4.4.1.8), encoded by SPy_0172.
- H(+) + H2O + undecaprenyldiphospho-N-acetyl-(N-acetylglucosaminyl)muramoyl-L-alanyl-D-isoglutaminyl-L-lysyl-D-alanyl-D-alanine <-> H(+) + undecaprenyldiphosphonato-N-acetyl-(N-acetylglucosaminyl)muramoyl-L-alanyl-gamma-D-glutamyl-L-lysyl-D-alanyl-D-alanine + NH4(+) in the intracellular. MNXR21398_i, no gene assigned.
- 2 H(+) + H2O + dioxygen + 4-Imidazolone-5-propanoate <-> NH4(+) + formate + 4-oxoglutaramate in the intracellular. MNXR63351_i, no gene assigned.
- H2O + formyl-isoglutamine <-> formate + L-isoglutamine in the intracellular. MNXR22864_i, no gene assigned.
- H2O + GTP <-> H(+) + formate + 7,8-dihydroneopterin 3'-triphosphate(4-) in the intracellular. GTP 7,8-8,9-dihydrolase (EC 3.5.4.16), encoded by MetaCyc_GJ81_905_MONOMER.
- ADP + an N10-formyl-tetrahydrofolate + phosphate <-> a tetrahydrofolate-glutamate + ATP + formate in the intracellular. MNXR22734_i (EC 6.3.4.3), encoded by MetaCyc_GJ81_1004_MONOMER or MetaCyc_GJ81_1703_MONOMER.
- H(+) + formate <-> CO(2) + H2 in the intracellular. R09094, no gene assigned.
- H(+) + an octanoyl-[acp] + malonyl-CoA <-> CoA + CO(2) + a 3-oxo-decanoyl-[acp] in the intracellular. MNXR63794_i (EC 2.3.1.41), encoded by MetaCyc_GJ81_1445_MONOMER or MetaCyc_GJ81_1450_MONOMER.
- CO(2) + a 3-oxo-decanoyl-[acp] + holo-[acyl-carrier protein] <-> an octanoyl-[acp] + a malonyl-[acp] in the intracellular. MNXR37882_i (EC 2.3.1.41), no gene assigned.
- H(+) + NADH(2-) + a trans oct-2-enoyl-[acp] <-> an octanoyl-[acp] + NAD(+) in the intracellular. MNXR23950_i (EC 1.3.1.9), no gene assigned.
- H(+) + NADH(2-) + a [2-oxoglutarate dehydrogenase E2 protein] N6-lipoyl-L-lysine <-> a [2-oxoglutarate dehydrogenase E2 protein] N6-dihydrolipoyl-L-lysine + NAD(+) in the intracellular. MNXR22917_i (EC 1.8.1.4), no gene assigned.
- H(+) + NADH(2-) + 2-methylbutanal <-> 2-methylbutan-1-ol + NAD(+) in the intracellular. MNXR22908_i (EC 1.1.1.1), encoded by MetaCyc_GJ81_61_MONOMER.
- H(+) + NADH(2-) + (5-hydroxyindol-3-yl)acetaldehyde <-> NAD(+) + 5-hydroxytryptophol in the intracellular. MNXR21032_i (EC 1.1.1.1), encoded by MetaCyc_GJ81_61_MONOMER.
- (-)-ureidoglycolate + NAD(+) <-> oxalurate + NADH(2-) + H(+) in the intracellular. RXN0-7024, no gene assigned.
- H2O + fluoroacetaldehyde + NAD(+) <-> 2 H(+) + NADH(2-) + fluoroacetate in the intracellular. fluoroacetaldehyde:NAD+ oxidoreductase (EC 1.2.1.69), no gene assigned.
- H(+) + NADH(2-) + 3-indoleglycolaldehyde <-> NAD(+) + indole-3-glycol in the intracellular. MNXR22689_i (EC 1.1.1.1), encoded by MetaCyc_GJ81_61_MONOMER.
- H(+) + NADH(2-) + 3-methylbutanal <-> isoamylol + NAD(+) in the intracellular. 3-Methylbutanol:NAD(P) oxidoreductase (EC 1.1.1.1, 1.1.1.265), encoded by MetaCyc_GJ81_61_MONOMER.
- phytol + NAD(+) <-> phytenal: C20H38O + NADH(2-) + H(+) in the intracellular. RXN66-478, no gene assigned.
- H(+) + NADH(2-) + ketone <-> a secondary alcohol + NAD(+) in the intracellular. Secondary_alcohol:NAD+ oxidoreductase (EC 1.1.1.1, 1.1.1.-), encoded by MetaCyc_GJ81_918_MONOMER or MetaCyc_GJ81_61_MONOMER.
- H(+) + NADH(2-) + 3-methylthiopropanal <-> 3-methylthiopropanol + NAD(+) in the intracellular. MNXR22914_i (EC 1.1.1.1), encoded by MetaCyc_GJ81_61_MONOMER.
- H(+) + NADH(2-) + 3-methoxy-4-hydroxyphenylglycolaldehyde <-> 3-methoxy-4-hydroxyphenylglycol + NAD(+) in the intracellular. MNXR21100_i (EC 1.1.1.1), encoded by MetaCyc_GJ81_61_MONOMER.
- H(+) + NADH(2-) + a trans-octadec-2-enoyl-[acp] <-> a stearoyl-[acp] + NAD(+) in the intracellular. MNXR23934_i (EC 1.3.1.9), no gene assigned.
- H2O + a stearoyl-[acp] <-> H(+) + stearate + holo-[acyl-carrier protein] in the intracellular. MNXR63775_i (EC 3.1.2.14), no gene assigned.
- a cis-delta11-3-oxo-C30:1-[acp] + CO(2) + holo-[acyl-carrier protein] <-> a cis-delta9-C28:1-[acp] + a malonyl-[acp] in the intracellular. MNXR64020_i (EC 2.3.1.41), encoded by MetaCyc_GJ81_1445_MONOMER or MetaCyc_GJ81_1450_MONOMER.
- a cis-delta5-C24:1-[acp] + a malonyl-[acp] <-> a cis-delta7-3-oxo-C26:1-[acp] + CO(2) + holo-[acyl-carrier protein] in the intracellular. MNXR64045_i (EC 2.3.1.41), encoded by MetaCyc_GJ81_1445_MONOMER or MetaCyc_GJ81_1450_MONOMER.
- CO(2) + a 3-oxo-palmitoyl-[acp] + holo-[acyl-carrier protein] <-> a myristoyl-[acp] + a malonyl-[acp] in the intracellular. MNXR37885_i (EC 2.3.1.41), encoded by MetaCyc_GJ81_1445_MONOMER or MetaCyc_GJ81_1450_MONOMER.
- H(+) + a myristoyl-[acp] + malonyl-CoA <-> CoA + CO(2) + a 3-oxo-palmitoyl-[acp] in the intracellular. MNXR63797_i (EC 2.3.1.41), encoded by MetaCyc_GJ81_1445_MONOMER or MetaCyc_GJ81_1450_MONOMER.
- H(+) + NADPH + a 3-oxo-palmitoyl-[acp] <-> an (R)-3-hydroxypalmitoyl-[acp] + NADP(+) in the intracellular. MNXR23882_i (EC 1.1.1.100), no gene assigned.
- H2O + a trans hexadecenoyl-[acp] <-> an (R)-3-hydroxypalmitoyl-[acp] in the intracellular. MNXR20008_i (EC 4.2.1.59), no gene assigned.
- H(+) + a 3-oxo-cis-Δ5-dodecenoyl-[acp] + NADPH <-> a 3R-hydroxy cis Δ5-dodecenoyl-[acp] + NADP(+) in the intracellular. MNXR24130_i (EC 1.1.1.100), encoded by MetaCyc_GJ81_372_MONOMER or MetaCyc_GJ81_1446_MONOMER.
- a trans-Δ3-cis-Δ5-dodecenoyl-[acp] + H2O <-> a 3R-hydroxy cis Δ5-dodecenoyl-[acp] in the intracellular. MNXR24131_i (EC 4.2.1.59), no gene assigned.
- H(+) + a cis,cis-delta13,31-3-oxo-C50:2-[acp] + NADPH <-> a cis,cis-delta13,31-3-hydroxy C50:2-[acp] + NADP(+) in the intracellular. MNXR64011_i (EC 1.1.1.100), encoded by MetaCyc_GJ81_372_MONOMER or MetaCyc_GJ81_1446_MONOMER.
- NADPH + a 3-oxo-behenoyl-[acp] <-> NADP(+) + a (R)-3-hydroxybehenoyl-[acp] in the intracellular. MNXR24442_i (EC 1.1.1.100), encoded by MetaCyc_GJ81_372_MONOMER or MetaCyc_GJ81_1446_MONOMER.
- H(+) + NADPH + a 3-oxo-octanoyl-[acp] <-> a (R)-3-hydroxyoctanoyl-[acp] + NADP(+) in the intracellular. MNXR23868_i (EC 1.1.1.100), no gene assigned.
- H2O + a trans oct-2-enoyl-[acp] <-> a (R)-3-hydroxyoctanoyl-[acp] in the intracellular. MNXR20007_i (EC 4.2.1.59), no gene assigned.
- H(+) + a cis,cis-delta9,21-3-oxo-C40:2-[acp] + NADPH <-> a cis,cis-delta9,21-3-hydroxyC40:2-[acp] + NADP(+) in the intracellular. MNXR64037_i (EC 1.1.1.100), encoded by MetaCyc_GJ81_372_MONOMER or MetaCyc_GJ81_1446_MONOMER.
- H(+) + NADPH + a 3-oxo-decanoyl-[acp] <-> NADP(+) + an (R)-3-hydroxydecanoyl-[acp] in the intracellular. MNXR23871_i (EC 1.1.1.100), no gene assigned.
- H2O + a trans-Δ2-decenoyl-[acp] <-> an (R)-3-hydroxydecanoyl-[acp] in the intracellular. MNXR20342_i (EC 4.2.1.59), no gene assigned.
- H(+) + a cis,cis-delta17,35-3-oxo-C54:2-[acp] + NADPH <-> a cis,cis-delta17,35-3-hydroxyC54:2-[acp] + NADP(+) in the intracellular. MNXR64025_i (EC 1.1.1.100), encoded by MetaCyc_GJ81_372_MONOMER or MetaCyc_GJ81_1446_MONOMER.
- H(+) + (S)-2-hydroxy-2-ethyl-3-oxobutanoate + NADPH <-> (2R,3R)-2,3-dihydroxy-3-methylpentanoate + NADP(+) in the intracellular. MNXR3146_i (EC 1.1.1.86), no gene assigned.
- H(+) + a cis,cis-delta5,17-3-oxo-C36:2-[acp] + NADPH <-> a cis,cis-delta5,17-3-hydroxyC36:2[acp] + NADP(+) in the intracellular. MNXR64058_i (EC 1.1.1.100), encoded by MetaCyc_GJ81_372_MONOMER or MetaCyc_GJ81_1446_MONOMER.
- H(+) + NADPH + a 3-oxo-dodecanoyl-[acp] <-> a (R)-3-hydroxydodecanoyl-[acp] + NADP(+) in the intracellular. MNXR23874_i (EC 1.1.1.100), no gene assigned.
- H2O + a trans dodec-2-enoyl-[acp] <-> a (R)-3-hydroxydodecanoyl-[acp] in the intracellular. MNXR23875_i (EC 4.2.1.59), no gene assigned.
- H(+) + a cis,cis-delta11,23-3-oxo-C42:2-[acp] + NADPH <-> a cis,cis-delta11,23-3-hydroxyC42:2-[acp] + NADP(+) in the intracellular. MNXR64075_i (EC 1.1.1.100), encoded by MetaCyc_GJ81_372_MONOMER or MetaCyc_GJ81_1446_MONOMER.
- H(+) + NADPH + an acetoacetyl-[acp] <-> NADP(+) + a (R)-3-hydroxybutanoyl-[acp] in the intracellular. MNXR23861_i (EC 1.1.1.100), encoded by MetaCyc_GJ81_372_MONOMER or MetaCyc_GJ81_1446_MONOMER.
- H2O + a crotonyl-[acp] <-> a (R)-3-hydroxybutanoyl-[acp] in the intracellular. MNXR20006_i (EC 4.2.1.59), no gene assigned.
- H(+) + NADPH + 3-oxo-eicosatrienoyl-CoA <-> NADP(+) + 3-hydroxy-eicosatrienoyl-CoA in the intracellular. MNXR62733_i (EC 1.1.1.100), encoded by MetaCyc_GJ81_372_MONOMER or MetaCyc_GJ81_1446_MONOMER.
- H(+) + NADPH + a 3-oxo-hexanoyl-[acp] <-> an (R)-3-hydroxyhexanoyl-[acp] + NADP(+) in the intracellular. MNXR23864_i (EC 1.1.1.100), no gene assigned.
- H2O + a trans hex-2-enoyl-[acp] <-> an (R)-3-hydroxyhexanoyl-[acp] in the intracellular. MNXR23865_i (EC 4.2.1.59), no gene assigned.
- H(+) + a 3-oxo-cis-Δ9-hexadecenoyl-[acp] + NADPH <-> a 3R-hydroxy cis Δ9-hexadecenoyl-[acp] + NADP(+) in the intracellular. MNXR20969_i (EC 1.1.1.100), no gene assigned.
- a 3R-hydroxy cis Δ9-hexadecenoyl-[acp] <-> a trans-Δ3-cis-Δ9-hexadecenoyl-[acp] + H2O in the intracellular. MNXR20970_i (EC 4.2.1.59), no gene assigned.
- H(+) + NADPH + a 3-oxo-docosapentaenoyl [acp] <-> NADP(+) + 3R-hydroxy-docosapentaenoyl [acp] in the intracellular. MNXR62742_i (EC 1.1.1.100), no gene assigned.
- H(+) + a cis,cis-delta7,25-3-oxo-C44:2-[acp] + NADPH <-> a cis,cis-delta7,25-3-hydroxyC44:2-[acp] + NADP(+) in the intracellular. MNXR64056_i (EC 1.1.1.100), encoded by MetaCyc_GJ81_372_MONOMER or MetaCyc_GJ81_1446_MONOMER.
- H(+) + a cis-delta5-3-oxo-C24:1-[acp] + NADPH <-> a cis-delta5-3-hydroxyC24:1-[acp] + NADP(+) in the intracellular. MNXR64080_i (EC 1.1.1.100), no gene assigned.
- H(+) + a cis,cis-delta15,33-3-oxo-C52:2-[acp] + NADPH <-> a cis,cis-delta15,33-3-hydroxy C52:2-[acp] + NADP(+) in the intracellular. MNXR64017_i (EC 1.1.1.100), encoded by MetaCyc_GJ81_372_MONOMER or MetaCyc_GJ81_1446_MONOMER.
- H(+) + a cis,cis-delta5,23-3-oxo-C42:2-[acp] + NADPH <-> a cis,cis-delta5,23-3-hydroxyC42:2-[acp] + NADP(+) in the intracellular. MNXR64024_i (EC 1.1.1.100), encoded by MetaCyc_GJ81_372_MONOMER or MetaCyc_GJ81_1446_MONOMER.
- H(+) + a cis,cis-delta19,31-3-oxo-C50:2-[acp] + NADPH <-> a cis,cis-delta19,31-3-hydroxyC50:2-[acp] + NADP(+) in the intracellular. MNXR64091_i (EC 1.1.1.100), encoded by MetaCyc_GJ81_372_MONOMER or MetaCyc_GJ81_1446_MONOMER.
- H(+) + a 3-oxo-pimelyl-[acp] methyl ester + NADPH <-> a 3R-hydroxypimelyl-[acp] methyl ester + NADP(+) in the intracellular. MNXR21510_i (EC 1.1.1.100), no gene assigned.
- H(+) + a cis,cis-delta7,19-3-oxo-C38:2-[acp] + NADPH <-> a cis,cis-delta7,19-3-hydroxyC38:2-[acp] + NADP(+) in the intracellular. MNXR64040_i (EC 1.1.1.100), encoded by MetaCyc_GJ81_372_MONOMER or MetaCyc_GJ81_1446_MONOMER.
- H(+) + a cis,cis-delta21,39-3-oxo-C58:2-[acp] + NADPH <-> a cis,cis-delta21,39-3-hydroxyC58:2-[acp] + NADP(+) in the intracellular. MNXR64074_i (EC 1.1.1.100), encoded by MetaCyc_GJ81_372_MONOMER or MetaCyc_GJ81_1446_MONOMER.
- H(+) + a cis,cis-delta11,29-3-oxo-C48:2-[acp] + NADPH <-> a cis,cis-delta11,29-3-hydroxy C48:2-[acp] + NADP(+) in the intracellular. MNXR64085_i (EC 1.1.1.100), encoded by MetaCyc_GJ81_372_MONOMER or MetaCyc_GJ81_1446_MONOMER.
- H(+) + a 3-oxo-cis-Δ7-tetradecenoyl-[acp] + NADPH <-> a 3R-hydroxy cis Δ7-tetradecenoyl-[acp] + NADP(+) in the intracellular. MNXR20965_i (EC 1.1.1.100), encoded by MetaCyc_GJ81_372_MONOMER or MetaCyc_GJ81_1446_MONOMER.
- a 3R-hydroxy cis Δ7-tetradecenoyl-[acp] <-> a trans-Δ3-cis-Δ7-tetradecenoyl-[acp] + H2O in the intracellular. MNXR20966_i (EC 4.2.1.59), no gene assigned.
- H(+) + a 3-oxo-cis-vaccenoyl-[acp] + NADPH <-> a (R)-3-hydroxy-cis-vaccenoyl-[acp] + NADP(+) in the intracellular. MNXR23892_i (EC 1.1.1.100), no gene assigned.
- a (R)-3-hydroxy-cis-vaccenoyl-[acp] <-> a cis-vaccen-2-enoyl-[acp] + H2O in the intracellular. MNXR23893_i (EC 4.2.1.59), no gene assigned.
- H(+) + a cis,cis-delta13,25-3-oxo-C44:2-[acp] + NADPH <-> a cis,cis-delta13,25-3-hydroxyC44:2-[acp] + NADP(+) in the intracellular. MNXR64031_i (EC 1.1.1.100), encoded by MetaCyc_GJ81_372_MONOMER or MetaCyc_GJ81_1446_MONOMER.
- H(+) + a cis-delta21-3-oxo-C40:1-[acp] + NADPH <-> a cis-delta21-3-hydroxyC40:1-[acp] + NADP(+) in the intracellular. MNXR64043_i (EC 1.1.1.100), no gene assigned.
- H(+) + a cis-delta11-3-oxo-C30:1-[acp] + NADPH <-> a cis-delta11-3-hydroxyC30:1-[acp] + NADP(+) in the intracellular. MNXR64021_i (EC 1.1.1.100), no gene assigned.
- H(+) + a cis-delta9-3-oxo-C28:1-[acp] + NADPH <-> a cis-delta9-3-hydroxyC28:1-[acp] + NADP(+) in the intracellular. MNXR64035_i (EC 1.1.1.100), no gene assigned.
- H(+) + a cis,cis-delta17,29-3-oxo-C48:2-[acp] + NADPH <-> a cis,cis-delta17,29-3-hydroxyC48:2-[acp] + NADP(+) in the intracellular. MNXR64079_i (EC 1.1.1.100), encoded by MetaCyc_GJ81_372_MONOMER or MetaCyc_GJ81_1446_MONOMER.
- a cis-delta11-C30:1-[acp] + a malonyl-[acp] <-> a cis-delta13-3-oxo-C32:1-[acp] + CO(2) + holo-[acyl-carrier protein] in the intracellular. MNXR64034_i (EC 2.3.1.41), encoded by MetaCyc_GJ81_1445_MONOMER or MetaCyc_GJ81_1450_MONOMER.
- a cis-delta13-C32:1-[acp] + a malonyl-[acp] <-> a cis-delta15-3-oxo-C34:1-[acp] + CO(2) + holo-[acyl-carrier protein] in the intracellular. MNXR64047_i (EC 2.3.1.41), encoded by MetaCyc_GJ81_1445_MONOMER or MetaCyc_GJ81_1450_MONOMER.
- a cis-docos-3-enoyl-[acp] + a malonyl-[acp] <-> a cis-delta5-3-oxo-C24:1-[acp] + CO(2) + holo-[acyl-carrier protein] in the intracellular. MNXR64038_i (EC 2.3.1.41), encoded by MetaCyc_GJ81_1445_MONOMER or MetaCyc_GJ81_1450_MONOMER.
- CO(2) + a 3-oxo-myristoyl-[acp] + holo-[acyl-carrier protein] <-> a dodecanoyl-[acp] + a malonyl-[acp] in the intracellular. MNXR37884_i (EC 2.3.1.41), no gene assigned.
- a 3-oxo-glutaryl-[acp] methyl ester + CoA + CO(2) <-> a malonyl-[acp] + malonyl-CoA methyl ester in the intracellular. MNXR62388_i (EC 2.3.1.180), no gene assigned.
- CO(2) + a 3-oxo-octanoyl-[acp] + holo-[acyl-carrier protein] <-> a malonyl-[acp] + a hexanoyl-[acp] in the intracellular. MNXR37881_i (EC 2.3.1.41), no gene assigned.
- CoA + CO(2) + a 3-oxo-behenoyl-[acp] <-> icosanoyl-CoA(4-) + a malonyl-[acp] in the intracellular. MNXR24531_i (EC 2.3.1.41), encoded by MetaCyc_GJ81_1445_MONOMER or MetaCyc_GJ81_1450_MONOMER.
- CO(2) + a 3-oxoacyl-[acp] + holo-[acyl-carrier protein] <-> a malonyl-[acp] + acyl-[acyl-carrier protein] in the intracellular. MNXR61508_i (EC 2.3.1.41), encoded by MetaCyc_GJ81_1445_MONOMER or MetaCyc_GJ81_1450_MONOMER.
- CO(2) + an acetoacetyl-[acp] + holo-[acyl-carrier protein] <-> acetyl-[acyl-carrier protein] + a malonyl-[acp] in the intracellular. MNXR47463_i (EC 2.3.1.41), no gene assigned.
- CO(2) + a 3-oxo-dodecanoyl-[acp] + holo-[acyl-carrier protein] <-> a decanoyl-[acp] + a malonyl-[acp] in the intracellular. MNXR37883_i (EC 2.3.1.41), no gene assigned.
- H(+) + a decanoyl-[acp] + malonyl-CoA <-> CoA + CO(2) + a 3-oxo-dodecanoyl-[acp] in the intracellular. MNXR63795_i (EC 2.3.1.41), encoded by MetaCyc_GJ81_1445_MONOMER or MetaCyc_GJ81_1450_MONOMER.
- glycine + a [glycine-cleavage complex H protein] N6-lipoyl-L-lysine <-> a [glycine-cleavage complex H protein] N6-aminomethyldihydrolipoyl-L-lysine + CO(2) in the intracellular. MNXR20389_i (EC 1.4.4.2), no gene assigned.
- H(+) + a hexanoyl-[acp] + malonyl-CoA <-> CoA + CO(2) + a 3-oxo-octanoyl-[acp] in the intracellular. MNXR63793_i (EC 2.3.1.41), encoded by MetaCyc_GJ81_1445_MONOMER or MetaCyc_GJ81_1450_MONOMER.
- H(+) + a dodecanoyl-[acp] + malonyl-CoA <-> CoA + CO(2) + a 3-oxo-myristoyl-[acp] in the intracellular. MNXR63796_i (EC 2.3.1.41), encoded by MetaCyc_GJ81_1445_MONOMER or MetaCyc_GJ81_1450_MONOMER.
- H(+) + a butyryl-[acp] + malonyl-CoA <-> CoA + CO(2) + a 3-oxo-hexanoyl-[acp] in the intracellular. MNXR63792_i (EC 2.3.1.41), encoded by MetaCyc_GJ81_1445_MONOMER or MetaCyc_GJ81_1450_MONOMER.
- CO(2) + a 3-oxo-hexanoyl-[acp] + holo-[acyl-carrier protein] <-> a butyryl-[acp] + a malonyl-[acp] in the intracellular. MNXR37880_i (EC 2.3.1.41), no gene assigned.
- H(+) + NADH(2-) + a crotonyl-[acp] <-> a butyryl-[acp] + NAD(+) in the intracellular. MNXR23948_i (EC 1.3.1.9), no gene assigned.
- H(+) + NADH(2-) + a trans hexadecenoyl-[acp] <-> a palmitoyl-[acp] + NAD(+) in the intracellular. MNXR23954_i (EC 1.3.1.9), no gene assigned.
- H2O + a palmitoyl-[acp] <-> H(+) + palmitate + holo-[acyl-carrier protein] in the intracellular. MNXR37887_i (EC 3.1.2.14), no gene assigned.
- a cis-delta19-C38:1-[acp] + a malonyl-[acp] <-> a cis-delta21-3-oxo-C40:1-[acp] + CO(2) + holo-[acyl-carrier protein] in the intracellular. MNXR64018_i (EC 2.3.1.41), no gene assigned.
- a cis-Δ3-decenoyl-[acp] + a malonyl-[acp] <-> a 3-oxo-cis-Δ5-dodecenoyl-[acp] + CO(2) + holo-[acyl-carrier protein] in the intracellular. MNXR37931_i, no gene assigned.
- a cis-delta7-C26:1-[acp] + a malonyl-[acp] <-> a cis-delta9-3-oxo-C28:1-[acp] + CO(2) + holo-[acyl-carrier protein] in the intracellular. MNXR64033_i (EC 2.3.1.41), no gene assigned.
- H(+) + holo-[acyl-carrier protein] + malonyl-CoA <-> CoA + a malonyl-[acp] in the intracellular. MNXR62017_i (EC 2.3.1.39), encoded by MetaCyc_GJ81_1447_MONOMER.
- a 3-oxo-petroslinoyl-[acp] + CO(2) + holo-[acyl-carrier protein] <-> a Δ4-hexadecenoyl-[acp] + a malonyl-[acp] in the intracellular. MNXR37790_i, no gene assigned.
- 1-palmitoyl-sn-glycerol 3-phosphate + a palmitoyl-[acp] <-> dipalmitoyl phosphatidate + holo-[acyl-carrier protein] in the intracellular. MNXR38007_i (EC 2.3.1.51), encoded by MetaCyc_GJ81_1160_MONOMER.
- H(+) + pyruvate <-> CO(2) + acetaldehyde in the intracellular. pyruvate carboxy-lyase (acetaldehyde-forming) (EC 4.1.1.1, 4.1.1.7, 4.1.1.72, 4.1.1.74, 4.1.1.82), encoded by MetaCyc_GJ81_982_MONOMER.
- 4-fluoro-L-threonine zwitterion + acetaldehyde <-> L-threonine zwitterion + fluoroacetaldehyde in the intracellular. fluoroacetaldehyde:L-threonine aldehydetransferase (EC 2.2.1.8), no gene assigned.
- fluoroacetaldehyde + glycerone phosphate <-> 5-fluoro-5-deoxy-d-ribulose-1-phosphate in the intracellular. MNXR21689_i, no gene assigned.
- 5-fluoro-5-deoxy-D-ribose-1-phosphate <-> 5-fluoro-5-deoxy-d-ribulose-1-phosphate in the intracellular. MNXR21688_i (EC 5.3.1.-), no gene assigned.
- H2O + ala-thr <-> L-threonine zwitterion + L-alanine zwitterion in the intracellular. MNXR63970_i (EC 3.4.13.18), encoded by MetaCyc_GJ81_583_MONOMER.
- H2O + ala-his <-> L-histidine zwitterion + L-alanine zwitterion in the intracellular. MNXR63969_i (EC 3.4.13.18), encoded by MetaCyc_GJ81_583_MONOMER.
- H2O + L-alanyl-L-glutamate <-> L-alanine zwitterion + L-glutamate in the intracellular. MNXR39728_i (EC 3.4.13.18), encoded by MetaCyc_GJ81_583_MONOMER.
- glycine + L-alanine zwitterion <-> ala-gly + H2O in the intracellular. MNXR63968_i (EC 3.4.13.18), encoded by MetaCyc_GJ81_583_MONOMER.
- H2O + ala-gln <-> L-alanine zwitterion + L-glutamine zwitterion in the intracellular. MNXR63967_i (EC 3.4.13.18), encoded by MetaCyc_GJ81_583_MONOMER.
- L-leucine zwitterion + L-alanine zwitterion <-> ala-leu + H2O in the intracellular. MNXR14387_i (EC 3.4.11.1, 3.4.11.14, 3.4.11.23, 3.4.13.12, 3.4.13.18, 3.4.13.19, 3.4.13.20), encoded by MetaCyc_GJ81_583_MONOMER.
- H2O + methionine-alanine dipeptide <-> L-alanine zwitterion + L-methionine zwitterion in the intracellular. MNXR63974_i (EC 3.4.13.18), encoded by MetaCyc_GJ81_583_MONOMER.
- H2O + ala-asp <-> L-alanine zwitterion + L-aspartate(1-) in the intracellular. MNXR63966_i (EC 3.4.13.18), encoded by MetaCyc_GJ81_583_MONOMER.
- H2O + gly-asp <-> glycine + L-aspartate(1-) in the intracellular. MNXR63975_i (EC 3.4.13.18), encoded by MetaCyc_GJ81_583_MONOMER.
- an L-amino acid + L-aspartate(1-) <-> a dipetide with aspartate at N-terminal + H2O in the intracellular. MNXR36924_i (EC 3.4.13.21), encoded by MetaCyc_GJ81_885_MONOMER or MetaCyc_GJ81_1690_MONOMER.
- H2O + glycyl-L-glutamate <-> glycine + L-glutamate in the intracellular. MNXR63973_i (EC 3.4.13.18), encoded by MetaCyc_GJ81_583_MONOMER.
- a 5,10-methylene-tetrahydrofolate + ATP + L-glutamate <-> a 5,10-methylene-tetrahydrofolate + ADP + phosphate in the intracellular. MNXR37935_i (EC 6.3.2.17), encoded by MetaCyc_GJ81_670_MONOMER or MetaCyc_GJ81_904_MONOMER.
- ATP + an N10-formyl-tetrahydrofolate + L-glutamate <-> ADP + an N10-formyl-tetrahydrofolate + phosphate in the intracellular. MNXR37110_i (EC 6.3.2.17), encoded by MetaCyc_GJ81_670_MONOMER or MetaCyc_GJ81_904_MONOMER.
- a tetrahydrofolate-glutamate + ATP + L-glutamate <-> a tetrahydrofolate-glutamate + ADP + phosphate in the intracellular. MNXR37108_i (EC 6.3.2.17), encoded by MetaCyc_GJ81_670_MONOMER or MetaCyc_GJ81_904_MONOMER.
- a peptide + L-glutamate <-> a L-glutamyl peptide + H2O in the intracellular. MNXR61748_i (EC 3.4.11.7), encoded by MetaCyc_GJ81_130_MONOMER.
- L-proline + glycine <-> Gly-Pro + H2O in the intracellular. MNXR55045_i (EC 3.4.11.2, 3.4.13.18, 3.4.13.9, 3.4.24.54), encoded by MetaCyc_GJ81_583_MONOMER.
- H2O + gly-met <-> glycine + L-methionine zwitterion in the intracellular. MNXR63965_i (EC 3.4.13.18), encoded by MetaCyc_GJ81_583_MONOMER.
- H2O + gly-gln <-> glycine + L-glutamine zwitterion in the intracellular. MNXR63972_i (EC 3.4.13.18), encoded by MetaCyc_GJ81_583_MONOMER.
- H2O + gly-asn <-> L-asparagine zwitterion + glycine in the intracellular. MNXR63971_i (EC 3.4.13.18), encoded by MetaCyc_GJ81_583_MONOMER.
- H2O + Asn-tRNA(Asn) <-> 2 H(+) + L-asparagine zwitterion + tRNA(Asn) in the intracellular. MNXR62606_i (EC 3.1.1.29), encoded by MetaCyc_GJ81_5_MONOMER.
- thioredoxin + a protein-L-methionine-(S)-S-oxide <-> thioredoxin disulfide + H2O + L-methionine zwitterion in the intracellular. MNXR63596_i (EC 1.8.4.11), encoded by MetaCyc_GJ81_1283_MONOMER or MetaCyc_GJ81_392_MONOMER or MetaCyc_GJ81_870_MONOMER.
- H2O + a protein with N-terminal methionine <-> L-methionine zwitterion + a peptide in the intracellular. MNXR61744_i (EC 3.4.11.18), encoded by MetaCyc_GJ81_1116_MONOMER.
- S-adenosyl-L-methionine + a reduced flavodoxin + a [formate C acetyltransferase]-glycine <-> a [formate C acetyltransferase]-glycin -2-yl radical + a flavodoxin semiquinone + 5'-deoxyadenosine + L-methionine zwitterion in the intracellular. MNXR49917_i (EC 1.97.1.4), encoded by MetaCyc_GJ81_334_MONOMER.
- H2O + protein polypeptide chain <-> a peptide + dipeptide in the intracellular. MNXR61754_i (EC 3.4.14.11), encoded by MetaCyc_GJ81_1526_MONOMER.
- H2O + tripeptide <-> an L-amino acid + dipeptide in the intracellular. MNXR61746_i (EC 3.4.11.4), encoded by MetaCyc_GJ81_656_MONOMER.
- H2O + dipeptide <-> an L-amino acid in the intracellular. MNXR61749_i (EC 3.4.13.17, 3.4.13.18, 3.4.13.4, 3.4.13.5), encoded by MetaCyc_GJ81_583_MONOMER.
- L-proline + an L-amino acid <-> a dipeptide with proline at carboxy terminal + H2O in the intracellular. MNXR36926_i (EC 3.4.13.9), encoded by MetaCyc_GJ81_1499_MONOMER or MetaCyc_GJ81_426_MONOMER.
- oligopeptide <-> a peptide in the intracellular. MNXR61783_i (EC 3.4.21.83, 3.4.24.16, 3.4.24.70), encoded by MetaCyc_GJ81_499_MONOMER or MetaCyc_GJ81_487_MONOMER or MetaCyc_GJ81_488_MONOMER.
- H2O + protein polypeptide chain <-> a peptide in the intracellular. MNXR61807_i (EC 3.4.24.-, 3.4.24.55, 3.4.24.76, 3.4.24.77), encoded by MetaCyc_GJ81_487_MONOMER or MetaCyc_GJ81_488_MONOMER.
- protein polypeptide chain <-> a peptide in the intracellular. MNXR61742_i (EC 3.4.11.15, 3.4.11.20, 3.4.11.21, 3.4.11.3, 3.4.11.6, 3.4.18.1, 3.4.21.-, 3.4.21.1, 3.4.21.10, 3.4.21.100, 3.4.21.102, 3.4.21.103, 3.4.21.106, 3.4.21.107, 3.4.21.108, 3.4.21.109, 3.4.21.112, 3.4.21.117, 3.4.21.118, 3.4.21.12, 3.4.21.19, 3.4.21.2, 3.4.21.20, 3.4.21.25, 3.4.21.26, 3.4.21.3, 3.4.21.34, 3.4.21.35, 3.4.21.36, 3.4.21.37, 3.4.21.39, 3.4.21.4, 3.4.21.48, 3.4.21.49, 3.4.21.50, 3.4.21.53, 3.4.21.57, 3.4.21.59, 3.4.21.61, 3.4.21.62, 3.4.21.63, 3.4.21.64, 3.4.21.65, 3.4.21.66, 3.4.21.67, 3.4.21.70, 3.4.21.71, 3.4.21.76, 3.4.21.78, 3.4.21.79, 3.4.21.80, 3.4.21.81, 3.4.21.82, 3.4.21.90, 3.4.21.91, 3.4.21.92, 3.4.21.93, 3.4.21.94, 3.4.21.96, 3.4.21.97, 3.4.21.99, 3.4.22.1, 3.4.22.10, 3.4.22.15, 3.4.22.16, 3.4.22.2, 3.4.22.25, 3.4.22.27, 3.4.22.3, 3.4.22.30, 3.4.22.31, 3.4.22.32, 3.4.22.33, 3.4.22.34, 3.4.22.35, 3.4.22.37, 3.4.22.38, 3.4.22.39, 3.4.22.41, 3.4.22.42, 3.4.22.43, 3.4.22.44, 3.4.22.46, 3.4.22.47, 3.4.22.48, 3.4.22.50, 3.4.22.51, 3.4.22.52, 3.4.22.6, 3.4.22.67, 3.4.22.7, 3.4.22.8, 3.4.23.1, 3.4.23.12, 3.4.23.16, 3.4.23.18, 3.4.23.19, 3.4.23.2, 3.4.23.20, 3.4.23.21, 3.4.23.22, 3.4.23.23, 3.4.23.24, 3.4.23.25, 3.4.23.26, 3.4.23.28, 3.4.23.29, 3.4.23.3, 3.4.23.30, 3.4.23.31, 3.4.23.32, 3.4.23.34, 3.4.23.40, 3.4.23.41, 3.4.23.42, 3.4.23.44, 3.4.23.47, 3.4.23.49, 3.4.23.5, 3.4.24.1, 3.4.24.11, 3.4.24.12, 3.4.24.15, 3.4.24.17, 3.4.24.18, 3.4.24.20, 3.4.24.21, 3.4.24.22, 3.4.24.23, 3.4.24.24, 3.4.24.25, 3.4.24.26, 3.4.24.27, 3.4.24.28, 3.4.24.29, 3.4.24.30, 3.4.24.31, 3.4.24.33, 3.4.24.34, 3.4.24.35, 3.4.24.36, 3.4.24.37, 3.4.24.38, 3.4.24.39, 3.4.24.40, 3.4.24.41, 3.4.24.42, 3.4.24.43, 3.4.24.44, 3.4.24.45, 3.4.24.46, 3.4.24.47, 3.4.24.48, 3.4.24.49, 3.4.24.50, 3.4.24.51, 3.4.24.52, 3.4.24.53, 3.4.24.54, 3.4.24.6, 3.4.24.60, 3.4.24.61, 3.4.24.62, 3.4.24.63, 3.4.24.65, 3.4.24.66, 3.4.24.67, 3.4.24.69, 3.4.24.72, 3.4.24.73, 3.4.24.74, 3.4.24.78, 3.4.24.81, 3.4.24.83, 3.4.24.85, 3.4.25.1, 5.3.4.1), encoded by MetaCyc_GJ81_487_MONOMER or MetaCyc_GJ81_488_MONOMER or MetaCyc_GJ81_1810_MONOMER or MetaCyc_GJ81_1711_MONOMER or MetaCyc_GJ81_1026_MONOMER or MetaCyc_GJ81_345_MONOMER or MetaCyc_GJ81_1147_MONOMER.